One subsystem of AGORA2 Kocuria rhizophila DC2201, a genome-scale metabolic model of Kocuria rhizophila DC2201, version 2.01: 40 reactions and 37 genes.
Reactions are grouped by the subsystem they have in other AGORA2 strains.

1. (S)-2-methylbutanoyl-CoA:enzyme N6-(dihydrolipoyl)lysine S-(2-methylbutanoyl)transferase, EC 2.3.1.168
   2-methylbutanoyl-CoA(4-) + dihydrolipoamide <=> S-(2-Methylbutanoyl)-dihydrolipoamide + Coenzyme A  (cytoplasm)
   Genes: g.1142.peg.1211 or g.1142.peg.680 or g.1142.peg.1539

2. 3-methylbutanoyl-CoA:enzyme N6-(dihydrolipoyl)lysine, EC 2.3.1.168
   dihydrolipoamide + Isovaleryl-CoA <=> S-(2-Methylbutanoyl)-dihydrolipoamide + Coenzyme A  (cytoplasm)
   Genes: g.1142.peg.1539 or g.1142.peg.680 or g.1142.peg.1211

3. LPAMMBT2, EC 1.2.4.4
   2-Methyl-1-hydroxybutyl-TPP + lipoamide <=> S-(2-Methylbutanoyl)-dihydrolipoamide + Thiamine diphosphate  (cytoplasm)
   Genes: g.1142.peg.1253 and (g.1142.peg.1462 or g.1142.peg.1735)

4. Branched-chain alpha-keto acid dehydrogenase, E1 component, beta subunit (EC 1.2.4.4)
   3-methyl-2-oxobutanoate + proton + Thiamine diphosphate => 2-Methyl-1-hydroxypropyl-TPP + Carbon dioxide  (cytoplasm)
   Genes: (g.1142.peg.1735 or g.1142.peg.1462) and g.1142.peg.1253

5. LPAMMPT, EC 1.2.4.4
   2-Methyl-1-hydroxypropyl-TPP + lipoamide <=> S-(2-Methylpropanoyl)-dihydrolipoamide + Thiamine diphosphate  (cytoplasm)
   Genes: g.1142.peg.1253 and (g.1142.peg.1735 or g.1142.peg.1462)

6. 2-methylpropanoyl-coa[c]:enzyme N6-(dihydrolipoyl)lysine, EC 2.3.1.168
   dihydrolipoamide + isobutyryl-CoA(4-) <=> S-(2-Methylpropanoyl)-dihydrolipoamide + Coenzyme A  (cytoplasm)
   Genes: g.1142.peg.1211 or g.1142.peg.680 or g.1142.peg.1539

7. 3 methyl 2 oxopentanoate decarboxylase, EC 1.2.4.4
   3-methyl-2-oxopentanoate + proton + Thiamine diphosphate => 2-Methyl-1-hydroxybutyl-TPP + Carbon dioxide  (cytoplasm)
   Genes: g.1142.peg.1253 and (g.1142.peg.1735 or g.1142.peg.1462)

8. 4-methyl-2-oxopentanoate decarboxylase, EC 1.2.4.4
   4-methyl-2-oxopentanoate + proton + Thiamine diphosphate => 3-Methyl-1-hydroxybutyl-TPP + Carbon dioxide  (cytoplasm)
   Genes: g.1142.peg.1253 and (g.1142.peg.1735 or g.1142.peg.1462)

9. LPAMMBT, EC 1.2.4.4
   3-Methyl-1-hydroxybutyl-TPP + lipoamide <=> S-(3-Methylbutanoyl)-dihydrolipoamide + Thiamine diphosphate  (cytoplasm)
   Genes: g.1142.peg.1253 and (g.1142.peg.1735 or g.1142.peg.1462)

10. (S)-2-Aceto-2-hydroxybutanoate pyruvate-lyase (carboxylating), EC 2.2.1.6
   2-Oxobutanoate + Hydroxy ethyl Thiamin diphosphate <=> (S)-2-Aceto-2-hydroxybutanoate + Thiamine diphosphate  (cytoplasm)
   Genes: 378753.5.991_6.peg or 378753.5.992_7.peg

11. (S)-2-Aceto-2-hydroxybutanoate isomerase, EC 1.1.1.86, 5.4.99.3
   (S)-2-Aceto-2-hydroxybutanoate <=> (R)-3-Hydroxy-3-methyl-2-oxopentanoate  (cytoplasm)
   Genes: g.1142.peg.2020 or g.1142.peg.2020

12. (R)-2,3-Dihydroxy-3-methylpentanoate:NADP+ oxidoreductase, EC 1.1.1.86
   (R)-2,3-Dihydroxy-3-methylpentanoate + Nicotinamide adenine dinucleotide phosphate <=> (R)-3-Hydroxy-3-methyl-2-oxopentanoate + proton + Nicotinamide adenine dinucleotide phosphate - reduced  (cytoplasm)
   Genes: g.1142.peg.2020 or g.1142.peg.2020

13. ketol-acid reductoisomerase (2-Acetolactate), EC 1.1.1.86
   (S)-2-Aceto-2-hydroxybutanoate + proton + Nicotinamide adenine dinucleotide phosphate - reduced <=> (R)-2,3-Dihydroxy-3-methylpentanoate + Nicotinamide adenine dinucleotide phosphate  (cytoplasm)
   Genes: 378753.5.993.peg

14. Dihydroxy-acid dehydratase (2,3-dihydroxy-3-methylpentanoate), EC 4.2.1.9
   (R)-2,3-Dihydroxy-3-methylpentanoate => 3-methyl-2-oxopentanoate + Water  (cytoplasm)
   Genes: 378753.5.247.peg

15. Isoleucine Transaminase, EC 2.6.1.42
   2-Oxoglutarate + L-isoleucine <=> 3-methyl-2-oxopentanoate + L-glutamate  (cytoplasm)
   Genes: 378753.5.2258_19.peg or 378753.5.996_18.peg

16. Leucine Transaminase, EC 2.6.1.42, 2.6.1.6, 2.6.1.67
   2-Oxoglutarate + L-leucine <=> 4-methyl-2-oxopentanoate + L-glutamate  (cytoplasm)
   Genes: 378753.5.2258_19.peg or 378753.5.996_18.peg

17. Valine Transaminase, EC 2.6.1.42, 2.6.1.6
   2-Oxoglutarate + L-valine <=> 3-methyl-2-oxobutanoate + L-glutamate  (cytoplasm)
   Genes: 378753.5.2258_19.peg or 378753.5.996_18.peg

18. 3-methyl-2-oxobutanoate synthase, EC 2.3.3.13, 4.1.3.12
   3-Carboxy-3-hydroxy-4-methylpentanoate + Coenzyme A + proton <=> 3-methyl-2-oxobutanoate + Acetyl-CoA + Water  (cytoplasm)
   Genes: 378753.5.1279.peg

19. pyruvatethiamin diphosphate acetaldehydetransferase, EC 2.2.1.6
   proton + Pyruvate + Thiamine diphosphate => Carbon dioxide + Hydroxy ethyl Thiamin diphosphate  (cytoplasm)
   Genes: 378753.3.peg.984 or 378753.3.peg.985

20. 2-Acetolactate pyruvate-lyase (carboxylating), EC 2.2.1.6
   (S)-2-Acetolactate + Thiamine diphosphate <=> Hydroxy ethyl Thiamin diphosphate + Pyruvate  (cytoplasm)
   Genes: 378753.5.991_6.peg or 378753.5.992_7.peg

21. Lipoamide synthase, EC 1.2.4.1
   S-Acetyldihydrolipoamide + Thiamine diphosphate => Hydroxy ethyl Thiamin diphosphate + lipoamide  (cytoplasm)
   Genes: g.1142.peg.708 or (g.1142.peg.1701 and unknown gene)

22. 3-hydroxyisobutyryl-CoA hydrolase, EC 3.1.2.4
   (S)-3-Hydroxyisobutyryl-CoA + Water => 3-hydroxy-2-methylpropanoate + Coenzyme A + proton  (cytoplasm)
   Genes: g.1142.peg.1248 or g.1142.peg.1248

23. 3 hydroxyisobutyrate dehydrogenase, EC 1.1.1.31
   3-hydroxy-2-methylpropanoate + Nicotinamide adenine dinucleotide => 2-methyl-3-oxopropanoate + proton + Nicotinamide adenine dinucleotide - reduced  (cytoplasm)
   Genes: g.1142.peg.430 or g.1142.peg.1978 or g.1142.peg.1663 or g.1142.peg.1608 or g.1142.peg.1544 or g.1142.peg.430 or g.1142.peg.1978

24. methylmalonate-semialdehyde dehydrogenase, EC 1.2.1.27
   2-methyl-3-oxopropanoate + Coenzyme A + Nicotinamide adenine dinucleotide => Carbon dioxide + Nicotinamide adenine dinucleotide - reduced + Propanoyl-CoA  (cytoplasm)
   Genes: g.1142.peg.1451 or g.1142.peg.274

25. (S)-2-methylbutanoyl-CoA:oxygen 2,3-oxidoreductase, EC 1.3.8.1
   2 2-methylbutanoyl-CoA(4-) + O2 => 2 2-methylcrotonoyl-CoA(4-) + 2 Water  (cytoplasm)
   Genes: g.1142.peg.438 or g.1142.peg.1192 or g.1142.peg.885

26. 3-Methylbutanoyl-CoA:(acceptor) 2,3-oxidoreductase, EC 1.3.8.4
   Flavin adenine dinucleotide oxidized + Isovaleryl-CoA <=> 3-methylbut-2-enoyl-CoA(4-) + Flavin adenine dinucleotide reduced  (cytoplasm)
   Genes: g.1142.peg.1390

27. Methylcrotonyl-CoA carboxylase, EC 6.4.1.4
   3-methylbut-2-enoyl-CoA(4-) + ATP + Bicarbonate <=> trans-3-methylglutaconyl-CoA(5-) + ADP + proton + hydrogenphosphate  (cytoplasm)
   Genes: unknown gene and g.1142.peg.1800

28. acyl-CoA dehydrogenase (Isobutiryl-CoA), EC 1.3.8.1
   2 isobutyryl-CoA(4-) + O2 => 2 2-Methylprop-2-enoyl-CoA + 2 Water  (cytoplasm)
   Genes: g.1142.peg.438 or g.1142.peg.1192 or g.1142.peg.885

29. dihydroxy-acid dehydratase (2,3-dihydroxy-3-methylbutanoate), EC 4.2.1.9
   (R)-2,3-Dihydroxy-3-methylbutanoate => 3-methyl-2-oxobutanoate + Water  (cytoplasm)
   Genes: 378753.5.247.peg

30. (2R,3S)-3-methylmalate:NAD+ oxidoreductase
   D-erythro-3-Methylmalate + Nicotinamide adenine dinucleotide => 2-Oxobutanoate + Carbon dioxide + Nicotinamide adenine dinucleotide - reduced  (cytoplasm)
   Genes: 378753.5.995.peg

31. 3-isopropylmalate dehydrogenase (EC 1.1.1.85)
   3-Carboxy-2-hydroxy-4-methylpentanoate + Nicotinamide adenine dinucleotide <=> 3-Carboxy-4-methyl-2-oxopentanoate + proton + Nicotinamide adenine dinucleotide - reduced  (cytoplasm)
   Genes: 378753.5.995.peg

32. 2-Oxo-4-methyl-3-carboxypentanoate decarboxylation, EC 1.1.1.85
   3-Carboxy-4-methyl-2-oxopentanoate + proton => 4-methyl-2-oxopentanoate + Carbon dioxide  (cytoplasm)

33. 3-isopropylmalate dehydratase, EC 4.2.1.33
   3-Carboxy-2-hydroxy-4-methylpentanoate <=> 2-Isopropylmaleate + Water  (cytoplasm)
   Genes: 378753.5.1003_15.peg or 378753.5.1004_16.peg

34. 2-isopropylmalate hydratase, EC 4.2.1.33
   2-Isopropylmaleate + Water <=> 3-Carboxy-3-hydroxy-4-methylpentanoate  (cytoplasm)
   Genes: 378753.5.1003_15.peg or 378753.5.1004_16.peg

35. ketol-acid reductoisomerase (2,3-dihydroxy-3-methylbutanoate), EC 1.1.1.86
   (R)-2,3-Dihydroxy-3-methylbutanoate + Nicotinamide adenine dinucleotide phosphate <=> (S)-2-Acetolactate + proton + Nicotinamide adenine dinucleotide phosphate - reduced  (cytoplasm)
   Genes: 378753.5.993.peg

36. (S)-2-Acetolactate isomerase, EC 5.4.99.3, 1.1.1.86
   (S)-2-Acetolactate <=> 2-Oxo-3-hydroxyisovalerate  (cytoplasm)
   Genes: 378753.5.993.peg

37. ketol-acid reductoisomerase (2,3-dihydroxy-3-methylbutanoate), EC 1.1.1.86
   (R)-2,3-Dihydroxy-3-methylbutanoate + Nicotinamide adenine dinucleotide phosphate <=> 2-Oxo-3-hydroxyisovalerate + proton + Nicotinamide adenine dinucleotide phosphate - reduced  (cytoplasm)
   Genes: 378753.5.993.peg

38. 2-Methylacetyl-CoA thiolase, EC 2.3.1.16
   2-methylacetoacetyl-CoA(4-) + Coenzyme A => Acetyl-CoA + Propanoyl-CoA  (cytoplasm)
   Genes: g.1142.peg.1431 or g.1142.peg.301

39. methylmalonate-semialdehyde dehydrogenase (malonic semialdehyde), EC 1.2.1.27
   Coenzyme A + 3-oxopropanoate + Nicotinamide adenine dinucleotide => Acetyl-CoA + Carbon dioxide + Nicotinamide adenine dinucleotide - reduced  (cytoplasm)
   Genes: g.1142.peg.1451 or g.1142.peg.274

40. 3-oxoacid CoA-transferase (Succinyl-CoA: acetoacetate), EC 2.8.3.5
   Acetoacetate + Succinyl-CoA => Acetoacetyl-CoA + Succinate  (cytoplasm)
   Genes: g.1142.peg.1759

Subsystem: Valine, leucine, and isoleucine metabolism